# Inositol phosphate metabolism - Elizabethkingia anophelis JM-87
KEGG pathway een00562
Organism: Elizabethkingia anophelis JM-87 (Prokaryotes > Bacteria > Bacteroidota > Elizabethkingia)
Projected from a reference pathway through KEGG orthologs, so not all of it need apply to this organism.
Class: Metabolism > Carbohydrate metabolism

Reactions
  1-Phosphatidyl-D-myo-inositol => Inositol 1-phosphate. 1-Phosphatidyl-D-myo-inositol + H2O <=> Inositol 1-phosphate + 1,2-Diacyl-sn-glycerol (R03332, EC 3.1.4.3, 4.6.1.13). Catalysed by phospholipase C: BBD30_14290; 1-phosphatidylinositol phosphodiesterase: BBD30_12930.
  Glycerone phosphate => D-Glyceraldehyde 3-phosphate. D-Glyceraldehyde 3-phosphate <=> Glycerone phosphate (R01015, EC 5.3.1.1). Catalysed by triosephosphate isomerase (TIM): BBD30_00620.
  Phytic acid => D-myo-Inositol 1,2,4,5,6-pentakisphosphate. Phytic acid + H2O <=> D-myo-Inositol 1,2,4,5,6-pentakisphosphate + Orthophosphate (R03371, EC 3.1.3.8). Catalysed by 3-phytase: BBD30_18085.
